One subsystem of Model Exported from COBRA Toolbox (hongzhonglu/yeast_GEM_multi_omics_analysis), a genome-scale metabolic model of Saccharomyces cerevisiae S288C: 14 reactions and 10 genes.

- acetoacetyl-CoA + acetyl-CoA + H2O -> 3-hydroxy-3-methylglutaryl-CoA + CoA + H+ in the cytoplasm. hydroxymethylglutaryl CoA synthase, encoded by ERG13. alternative MetaNetX ID MNXR100660 (PR #220)
- 3-hydroxy-3-methylglutaryl-CoA + 2 H+ + 2 NADPH -> (R)-mevalonate + CoA + 2 NADP(+) in the cytoplasm. hydroxymethylglutaryl CoA reductase, encoded by HMG2 or HMG1. alternative MetaNetX ID MNXR100659 (PR #220)
- (R)-mevalonate + ATP -> (R)-5-phosphomevalonic acid + ADP + H+ in the cytoplasm. mevalonate kinase (atp), encoded by ERG12.
- (R)-5-phosphomevalonic acid + ATP -> (R)-5-diphosphomevalonic acid + ADP in the cytoplasm. phosphomevalonate kinase, encoded by ERG8.
- (R)-5-diphosphomevalonic acid + ATP -> ADP + CO2 + isopentenyl diphosphate + phosphate in the cytoplasm. mevalonate pyrophoshate decarboxylase, encoded by MVD1.
- isopentenyl diphosphate + prenyl diphosphate(3-) -> diphosphate + geranyl diphosphate in the cytoplasm. dimethylallyltranstransferase, encoded by ERG20.
- geranyl diphosphate + isopentenyl diphosphate -> farnesyl diphosphate + diphosphate in the cytoplasm. geranyltranstransferase, encoded by ERG20.
- isopentenyl diphosphate <-> prenyl diphosphate(3-) in the cytoplasm. isopentenyl-diphosphate D-isomerase, encoded by IDI1.
- (R)-mevalonate + CTP -> (R)-5-phosphomevalonic acid + CDP + H+ in the cytoplasm. mevalonate kinase (ctp), encoded by ERG12.
- (R)-mevalonate + GTP -> (R)-5-phosphomevalonic acid + GDP + H+ in the cytoplasm. mevalonate kinase (gtp), encoded by ERG12.
- (R)-mevalonate + UTP -> (R)-5-phosphomevalonic acid + H+ + UDP in the cytoplasm. mevalonate kinase (UTP), encoded by ERG12.
- acetoacetyl-CoA + acetyl-CoA + H2O -> 3-hydroxy-3-methylglutaryl-CoA + CoA + H+ in the cytoplasm. hydroxymethylglutaryl CoA synthase, encoded by ERG13.
- isopentenyl diphosphate + pentaprenyl diphosphate -> diphosphate + hexaprenyl diphosphate in the cytoplasm. trans-pentaprenyltranstransferase, encoded by COQ1.
- S-adenosyl-L-methionine + Protein C-terminal S-farnesyl-L-cysteine <-> S-adenosyl-L-homocysteine + Protein C-terminal S-farnesyl-L-cysteine methyl ester in the cytoplasm. S-Adenosyl-L-methionine:protein-C-terminal-S-farnesyl-L-cysteine O-methyltransferase, encoded by STE14. added after new annotation (PR #142)

Genes: ERG20, HMG2, HMG1, ERG13, IDI1, ERG12, MVD1, ERG8, COQ1, STE14

Subsystem: Terpenoid backbone biosynthesis